AGORA2 Escherichia coli P0304777 13: genome-scale metabolic model of Escherichia coli P0304777 13 (version 2.01)
AGORA2 reconstructs the metabolism of human-associated microbes: drafts from KBase/ModelSEED refined with the DEMETER pipeline (Heinken et al. 2023, PMID 36658342).

The model has 3199 reactions, 2616 metabolites and 925 genes. Metabolites by compartment: cytosol 1502, extracellular space 557, periplasm 557.

Subsystems (reactions, genes):
- Transport, periplasmatic: 1144, 0
- Exchange/demand reaction: 579, 104
- Glycerophospholipid metabolism: 190, 28
- Drug metabolism: 185, 4
- Fatty acid synthesis: 127, 12
- Nucleotide interconversion: 77, 48
- Reactions with no subsystem: 38, 12
- Cell wall biosynthesis: 36, 22
- Arginine and proline metabolism: 35, 29
- Glycolysis/gluconeogenesis: 32, 41
- Lipopolysaccharide biosynthesis: 30, 20
- Valine, leucine, and isoleucine metabolism: 29, 29
- Ubiquinone and other terpenoid-quinone biosynthesis: 28, 19
- Pentose phosphate pathway: 28, 25
- Citric acid cycle: 25, 34
- Phenylalanine metabolism: 25, 27
- Pyruvate metabolism: 24, 35
- Folate metabolism: 24, 19
- Pyrimidine synthesis: 23, 17
- Glycine, serine, alanine, and threonine metabolism: 22, 28
- Methionine and cysteine metabolism: 20, 22
- Vitamin B12 metabolism: 20, 11
- Starch and sucrose metabolism: 20, 15
- Peptide metabolism: 18, 8
- NAD metabolism: 18, 16
- Fructose and mannose metabolism: 18, 19
- Biotin metabolism: 17, 9
- Glyoxylate and dicarboxylate metabolism: 17, 24
- Tyrosine metabolism: 16, 16
- Pentose and glucuronate interconversions: 16, 15
- Terpenoid backbone biosynthesis: 16, 9
- Lysine metabolism: 15, 12
- Purine catabolism: 15, 18
- Vitamin B6 metabolism: 14, 14
- Thiamine metabolism: 14, 14
- Vitamin B2 metabolism: 14, 13
- Aminosugar metabolism: 13, 14
- Purine synthesis: 13, 13
- CoA synthesis: 12, 10
- Histidine metabolism: 12, 9
- Pyrimidine catabolism: 12, 7
- Propanoate metabolism: 11, 15
- Glutamate metabolism: 11, 19
- Tryptophan metabolism: 11, 13
- Galactose metabolism: 11, 13
- Fatty acid oxidation: 10, 8
- Alanine and aspartate metabolism: 10, 13
- Butanoate metabolism: 9, 10
- Heme synthesis: 9, 8
- Glutathione metabolism: 8, 13
- Sulfur metabolism: 8, 10
- Urea cycle: 7, 10
- Ascorbate and aldarate metabolism: 6, 4
- Nitrogen metabolism: 6, 3
- Unassigned: 5, 3
- Nucleotide salvage pathway: 4, 4
- Others: 4, 4
- Cholesterol metabolism: 4, 3
- Bile acid metabolism: 3, 0
- Tetrahydrobiopterin metabolism: 3, 2
- Plant polysaccharide degradation: 3, 1
- Inositol phosphate metabolism: 3, 1
- ROS detoxification: 3, 6
- Aminobenzoate degradation: 2, 2
- Beta-alanine metabolism: 2, 2
- Biosynthesis of siderophore group nonribosomal peptides: 2, 2
- Nucleotide sugar metabolism: 2, 3
- tRNA Charging: 2, 2
- Carbon fixation pathways in prokaryotes: 1, 2
- Benzoate degradation: 1, 0
- Transport, extracellular: 1, 0
- Heparan sulfate degradation: 1, 1
- Miscellaneous: 1, 2
- Squalene and cholesterol synthesis: 1, 1
- Oxidative phosphorylation: 1, 1
- Selenoamino acid metabolism: 1, 1
- Naphthalene degradation: 1, 3